GECKO model of The Consensus Genome-Scale Metabolic Model of Yeast (SchubertP/DeleteriousGenes): Riboflavin metabolism
Organism: Saccharomyces cerevisiae S288C
21 reactions and 15 genes.

reaction | equation | compartment | EC | gene rule | PMID
DB4PS: 3,4-dihydroxy-2-butanone-4-phosphate synthase | D-ribulose 5-phosphate + 0.819409 3,4-dihydroxy-2-butanone 4-phosphate synthase -> 2-hydroxy-3-oxobutyl phosphate + formate + H+ | cytoplasm | 4.1.99.12 | RIB3 [YDR487C] | 12595523
RBFSa: riboflavin synthase | 5-amino-6-(D-ribitylamino)uracil + 2-hydroxy-3-oxobutyl phosphate + 2.53839 6,7-dimethyl-8-ribityllumazine synthase -> 6,7-dimethyl-8-(1-D-ribityl)lumazine + 2 H2O + phosphate | cytoplasm | 2.5.1.78 | RIB4 [YOL143C] | -
RBFSb: riboflavin synthase | 2 6,7-dimethyl-8-(1-D-ribityl)lumazine + 0.764051 Riboflavin synthase -> 5-amino-6-(D-ribitylamino)uracil + riboflavin | cytoplasm | 2.5.1.9 | RIB5 [YBR256C] | -
RBFK: riboflavin kinase | ATP + riboflavin + 0.610284 Riboflavin kinase -> ADP + FMN + H+ | cytoplasm | 2.7.1.26 | FMN1 [YDR236C] | -
ACP1_FMN: riboflavin-5-phosphate phosphohydrolase | FMN + H2O + 0.689173 Probable acid phosphatase DIA3 -> phosphate + riboflavin | cytoplasm | 3.1.3.2 | DIA3 [YDL024C] | -
ACP1_FMN_REV: riboflavin-5-phosphate phosphohydrolase (rev) | phosphate + riboflavin + 0.689173 Probable acid phosphatase DIA3 -> FMN + H2O | cytoplasm | 3.1.3.2 | DIA3 [YDL024C] | - Closed in the default model.
FMNAT: FMN adenylyltransferase | ATP + FMN + H+ + 27.6193 FAD synthase -> diphosphate + FAD | cytoplasm | 2.7.7.2 | FAD1 [YDL045C] | -
FMNRx: FMN reductase | FMN + H+ + NADH + 0.542498 NAD(P)H-dependent FMN reductase LOT6 -> FMNH2 + NAD | cytoplasm | 1.5.1.39 | LOT6 [YLR011W] | 15184374
FMNRx2: FMN reductase | FMN + H+ + NADPH + 0.542498 NAD(P)H-dependent FMN reductase LOT6 -> FMNH2 + NADP(+) | cytoplasm | 1.5.1.39 | LOT6 [YLR011W] | 15184374
GTPCII2: GTP cyclohydrolase II | GTP + 3 H2O + 1.82054 GTP cyclohydrolase-2 -> 2,5-diamino-4-hydroxy-6-(5-phosphoribosylamino)pyrimidine + diphosphate + formate + 2 H+ | cytoplasm | 3.5.4.25 | RIB1 [YBL033C] | -
r_0015: 2,5-diamino-6-ribosylamino-4(3H)-pyrimidinone 5'-phosphate reductase (NADPH) | 2,5-diamino-4-hydroxy-6-(5-phosphoribosylamino)pyrimidine + H+ + NADPH + 2.1856 2,5-diamino-6-ribosylamino-4(3H)-pyrimidinone 5'-phosphate reductase -> 2,5-diamino-6-(5-phosphono)ribitylamino-4(3H)-pyrimidinone + NADP(+) | cytoplasm | 1.1.1.302 | RIB7 [YBR153W] | 9068650
DRTPPD: 2,5-diamino-6-ribitylamino-4(3H)-pyrimidinone 5'-phosphate deaminase | 2,5-diamino-6-(5-phosphono)ribitylamino-4(3H)-pyrimidinone + H+ + H2O + 2.17755 Bifunctional protein RIB2 [Includes: tRNA pseudouridine(32) synthase, cytoplasmic -> 5-amino-6-(5-phosphoribitylamino)uracil + ammonium | cytoplasm | 3.5.4.26, 5.4.99.28 | RIB2 [YOL066C] | 9068650
PMDPHT: pyrimidine phosphatase | 5-amino-6-(5-phosphoribitylamino)uracil + H2O -> 5-amino-6-(D-ribitylamino)uracil + phosphate | cytoplasm | 3.1.3.-, 3.1.3.104 | - | -
RBFKm: riboflavin kinase | ATP [mitochondrion] + riboflavin [mitochondrion] + 0.610284 Riboflavin kinase [cytoplasm] -> ADP [mitochondrion] + FMN [mitochondrion] + H+ [mitochondrion] | several | 2.7.1.26 | FMN1 [YDR236C] | -
FMNATm: FMN adenylyltransferase | ATP [mitochondrion] + FMN [mitochondrion] + H+ [mitochondrion] + 27.6193 FAD synthase [cytoplasm] -> diphosphate [mitochondrion] + FAD [mitochondrion] | several | 2.7.7.2 | FAD1 [YDL045C] | -
ACP1e_iso1: acid phosphatase (secreted) (iso1) | FMN + H2O + 0.53712 Acid phosphatase PHO11 -> phosphate + riboflavin | extracellular | 3.1.3.2 | PHO11 [YAR071W] | 13405892
ACP1e_iso2: acid phosphatase (secreted) (iso2) | FMN + H2O + 0.578226 Constitutive acid phosphatase -> phosphate + riboflavin | extracellular | 3.1.3.2 | PHO3 [YBR092C] | 13405892
ACP1e_iso3: acid phosphatase (secreted) (iso3) | FMN + H2O + 0.600109 Repressible acid phosphatase -> phosphate + riboflavin | extracellular | 3.1.3.2 | PHO5 [YBR093C] | 13405892
ACP1e_iso4: acid phosphatase (secreted) (iso4) | FMN + H2O + 0.466803 Acid phosphatase PHO12 -> phosphate + riboflavin | extracellular | 3.1.3.2 | PHO12 [YHR215W] | 13405892
r_4754: flavin prenyltransferase | dimethylallyl phosphate + FMNH2 + 0.404116 Flavin prenyltransferase PAD1, mitochondrial -> phosphate + prenylated FMNH2 | mitochondrion | 2.5.1.129 | PAD1 [YDR538W] | -
r_4754_REV: flavin prenyltransferase (rev) | phosphate + prenylated FMNH2 + 0.404116 Flavin prenyltransferase PAD1, mitochondrial -> dimethylallyl phosphate + FMNH2 | mitochondrion | 2.5.1.129 | PAD1 [YDR538W] | -

Genes: DIA3, RIB3, RIB2, FAD1, LOT6, RIB1, FMN1, RIB4, RIB5, RIB7, PAD1, PHO11, PHO3, PHO5, PHO12